Coprosoma_intestinipullorum_corn_gapFilled_adapted (ParkinsonLab/Chicken_microbiome): 4,5-dichlorocatechol degradation
Organism: an organism or community that the file does not name
3 reactions and 1 gene.

1. 3-oxoadipate:NAD+ oxidoreductase, EC 1.3.1.32
   H+ + NADH + Maleylacetate -> NAD + 3-Oxoadipate  (cytosol)
   Genes: k141_269_15434_16861

2. 3-oxoadipate:NADP+ oxidoreductase, EC 1.3.1.32
   H+ + NADPH + Maleylacetate -> NADP + 3-Oxoadipate  (cytosol)
   Genes: k141_269_15434_16861

3. maleylacetate reductase, EC 1.3.1.32
   H+ + NADH + 5-Methylmaleylacetate -> NAD + 2-Methyl-3-oxoadipate  (cytosol)
   Genes: k141_269_15434_16861